Pentose and glucuronate interconversions in Homo sapiens
Subsystem of SR (SysBioChalmers/EnzymeConstrained_humanModels), a genome-scale metabolic model of Homo sapiens. It holds 13 reactions and 12 genes.

1. HMR_4592, EC 1.1.1.21
   D-xylose + H+ + NADPH ⇌ NADP+ + xylitol  (cytosol)
   Genes: AKR1B1

2. HMR_4591, EC 1.1.1.15
   NAD+ + xylitol → H+ + L-xylulose + NADH  (cytosol)
   Genes: PECR or MECR
   Evidence: PMID 13373783

3. HMR_4590, EC 1.1.1.10
   H+ + L-xylulose + NADPH → NADP+ + xylitol  (cytosol)
   Genes: DCXR
   Evidence: PMID 28341, 4397414, 6821187

4. HMR_4593, EC 1.1.1.9
   NAD+ + xylitol → D-xylulose + H+ + NADH  (cytosol)
   Genes: SORD

5. HMR_4595, EC 2.7.1.17
   ADP + D-xylulose-5-phosphate + H+ ⇌ ATP + D-xylulose  (cytosol)
   Genes: XYLB

6. HMR_8342
   H+ + L-xylulose + NADH ⇌ L-arabitol + NAD+  (cytosol)

7. HMR_8341, EC 1.1.1.21, 1.1.1.2
   H+ + L-arabinose + NADPH → L-arabitol + NADP+  (cytosol)
   Genes: AKR7A2 or AKR1B1 or AKR1A1

8. HMR_8344
   glucuronate + H+ + NADPH ⇌ L-gulonate + NADP+  (endoplasmic reticulum)
   Genes: AKR1A1

9. HMR_8352
   3-dehydro-L-gulonate + H+ + NADH ⇌ L-gulonate + NAD+  (cytosol)
   Genes: CRYL1

10. HMR_6537, EC 1.1.1.2
   glucuronate + H+ + NADPH ⇌ L-gulonate + NADP+  (cytosol)
   Genes: AKR1A1
   Evidence: PMID 1748675

11. HMR_8726
   ATP + D-ribulose → ADP + H+ + ribulose-5-phosphate  (cytosol)
   Genes: RBKS

12. HMR_8727, EC 2.4.1.117
   H2O + UDP-glucuronate → D-glucuronate 1-phosphate + 2 H+ + UMP  (cytosol)
   Genes: ALG5

13. HMR_8729, EC 4.1.1.35
   H2O + UDP-glucuronate → glucuronate + H+ + UDP  (cytosol)
   Genes: UXS1

Genes: DCXR, PECR, MECR, AKR1B1, SORD, XYLB, AKR7A2, AKR1A1, CRYL1, RBKS, ALG5, UXS1